Galactose metabolism in Acetanaerobacterium elongatum CGMCC 1 5012
Subsystem of EMBL GEMs Acetanaerobacterium elongatum CGMCC 1 5012, a genome-scale metabolic model of Acetanaerobacterium elongatum CGMCC 1 5012. It holds 4 reactions and 2 genes.
The model file names no subsystems; reactions are grouped by the subsystem or pathway that their identifiers have in BiGG, VMH, KEGG or MetaCyc, so a group may be only a fragment of its pathway.

1. Galactose 1 phosphate uridylyltransferase (GALT), EC 2.7.7.64
   Alpha-D-Galactose 1-phosphate + H+ + UTP <=> Diphosphate + UDPgalactose  (cytosol)
   Genes: WP_092642852.1

2. Raffinose galactohydrolase (RAFGH), EC 3.2.1.22
   H2O + Raffinose => D-Galactose + Sucrose  (cytosol)
   Genes: WP_092640841.1

3. Beta-glucuronidase (tryptophanyl) (GLCAASE3)
   H2O + Tryptophanyl-beta-D-glucuronide => D-Glucuronate + H+ + L-Tryptophan  (cytosol)

4. Glucuronosyltransferase (tryptophanyl) (GLCURT)
   L-Tryptophan + UDP-D-glucuronate <=> UDP + Tryptophanyl-beta-D-glucuronide  (cytosol)

Genes: WP_092642852.1, WP_092640841.1